One subsystem of AGORA2 Enterococcus faecalis SF339, a genome-scale metabolic model of Enterococcus faecalis SF339, version 2.01: 4 reactions and 4 genes.

- L-cysteinylglycine + Water -> L-cysteine + Glycine in the cytosol. Alanyl Aminopeptidase (Cys-Gly) (EC 3.4.11.1, 3.4.11.2, 3.4.11.23, 3.4.13.-, 3.4.13.18), encoded by WOG_RS14245 or WOG_RS08590.
- ATP + L-cysteine + L-glutamate -> ADP + gamma-L-Glutamyl-L-cysteine + proton + hydrogenphosphate in the cytosol. Gamma-Glutamylcysteine Synthetase (EC 6.3.2.2), encoded by WOG_RS18125.
- ATP + gamma-L-Glutamyl-L-cysteine + Glycine -> ADP + Reduced glutathione + proton + hydrogenphosphate in the cytosol. Glutathione Synthetase (EC 6.3.2.3), encoded by WOG_RS18125.
- 2 Reduced glutathione + Nicotinamide adenine dinucleotide phosphate <-> Oxidized glutathione + proton + Nicotinamide adenine dinucleotide phosphate - reduced in the cytosol. glutathione disulfide reductase (EC 1.8.1.7), encoded by WOG_RS18920.

Subsystem: Glutathione metabolism